Methane metabolism in Agathobaculum desmolans (metagenomic species pangenome msp_0952)
Subsystem of Gut microbiome atlas model msp_0952, a genome-scale metabolic model of Agathobaculum desmolans (metagenomic species pangenome msp_0952). It holds 5 reactions.
The model file names no subsystems; reactions are grouped by the subsystem or pathway that their identifiers have in BiGG, VMH, KEGG or MetaCyc, so a group may be only a fragment of its pathway.

1. rxn03644, EC 5.-.-.-
   D-arabino-6-Phospho-hex-3-ulose ⇌ D-fructose-6-phosphate  (cytosol)

2. ATP:D-fructose-6-phosphate 1-phosphotransferase, EC 2.7.1.11
   ATP + D-fructose-6-phosphate → ADP + D-fructose-1,6-bisphosphate  (cytosol)

3. D-Fructose-1,6-bisphosphate D-glyceraldehyde-3-phosphate-lyase, EC 4.1.2.13
   D-fructose-1,6-bisphosphate ⇌ Glycerone-phosphate + Glyceraldehyde3-phosphate  (cytosol)

4. rxn07849, EC 1.2.99.5
   H2O + Formylmethanofuran ⇌ Formate + Methanofuran  (cytosol)

5. Formate:NADP+ oxidoreductase, EC 1.2.1.43
   NADP + Formate → NADPH + CO2  (cytosol)